CA2 (SystemsBioinformatics/pub-data): Pentose phosphate pathway
Organism: Lactiplantibacillus plantarum WCFS1
11 reactions and 12 genes.
The model file names no subsystems; reactions are grouped by the subsystem or pathway that their identifiers have in BiGG, VMH, KEGG or MetaCyc, so a group may be only a fragment of its pathway.

1. Glucose 6-phosphate dehydrogenase (R_G6PDH2r), EC 1.1.1.49
   NADP+ + D-Glucose 6-phosphate ⇌ H+ + NADPH + 6-phospho-D-glucono-1,5-lactone  (cytosol)
   Genes: lp_2681
   Note: BioCyc: META:RXN-14819
MetaNetX (MNX) Equation: MNXR69082
KEGG Reaction: R00835
RHEA: 15841;15842;15843;15844
UniPathway Reaction: UCR00835;UER00408

2. 6-phosphogluconolactonase (R_PGL), EC 3.1.1.31
   H2O + 6-phospho-D-glucono-1,5-lactone → H+ + 6-Phospho-D-gluconate  (cytosol)
   Genes: lp_2219
   Note: BioCyc: META:6PGLUCONOLACT-RXN
BioPath Reaction: RXN00892
MetaNetX (MNX) Equation: MNXR4190
KEGG Reaction: R02035
RHEA: 12556;12557;12558;12559
UniPathway Reaction: UCR02035;UER00409

3. Phosphogluconate dehydrogenase (R_GND), EC 1.1.1.44
   NADP+ + 6-Phospho-D-gluconate → NADPH + CO2 + D-Ribulose 5-phosphate  (cytosol)
   Genes: lp_1251 or lp_1541
   Note: BioCyc: META:6PGLUCONDEHYDROG-RXN;META:RXN-9952
BioPath Reaction: RXN01411
MetaNetX (MNX) Equation: MNXR2793
KEGG Reaction: R01528
RHEA: 10116;10117;10118;10119
UniPathway Reaction: UCR01528;UER00410

4. Ribulose 5-phosphate 3-epimerase (R_RPE), EC 5.1.3.1
   D-Ribulose 5-phosphate ⇌ D-Xylulose 5-phosphate  (cytosol)
   Genes: lp_1621
   Note: BioCyc: META:RIBULP3EPIM-RXN
BioPath Reaction: RXN00191
MetaNetX (MNX) Equation: MNXR4653
KEGG Reaction: R01529
RHEA: 13677;13678;13679;13680
UniPathway Reaction: UCR01529;UER00411

5. Transketolase (R_TKT1), EC 2.2.1.1
   Alpha-D-Ribose 5-phosphate + D-Xylulose 5-phosphate ⇌ Glyceraldehyde 3-phosphate + Sedoheptulose 7-phosphate  (cytosol)
   Genes: lp_0489 or lp_0491 or lp_3538 or (lp_0489 and lp_0491)
   Note: BioPath Reaction: RXN01131
MetaNetX (MNX) Equation: MNXR69977

6. Transaldolase (R_TALA), EC 2.2.1.2
   Glyceraldehyde 3-phosphate + Sedoheptulose 7-phosphate ⇌ D-Fructose 6-phosphate + D-Erythrose 4-phosphate  (cytosol)
   Genes: lp_2600 or lp_3539
   Note: MetaNetX (MNX) Equation: MNXR84303
KEGG Reaction: R08575

7. Sedoheptulose 1,7-bisphosphate D-glyceraldehyde-3-phosphate-lyase (R_FBA3), EC 4.1.2.13
   Sedoheptulose 1,7-bisphosphate ⇌ Dihydroxyacetone phosphate + D-Erythrose 4-phosphate  (cytosol)
   Note: BioCyc: META:SEDOBISALDOL-RXN
BioPath Reaction: RXN00156
MetaNetX (MNX) Equation: MNXR2186
RHEA: 30167;30168;30169;30170
KEGG Reaction: R01829

8. Transketolase (R_TKT2), EC 2.2.1.1
   D-Erythrose 4-phosphate + D-Xylulose 5-phosphate ⇌ D-Fructose 6-phosphate + Glyceraldehyde 3-phosphate  (cytosol)
   Genes: lp_0489 or lp_0491 or lp_3538 or (lp_0489 and lp_0491)
   Note: MetaNetX (MNX) Equation: MNXR84331
KEGG Reaction: R01067

9. Phosphofructokinase (s7p) (R_PFK_3), EC 2.7.1.11
   ATP + Sedoheptulose 7-phosphate → ADP + H+ + Sedoheptulose 1,7-bisphosphate  (cytosol)
   Note: RHEA: 31443;31444;31445;31446
BioCyc: META:RXN0-6541
MetaNetX (MNX) Equation: MNXR4174
KEGG Reaction: R01843

10. Ribose-5-phosphate isomerase (R_RPI), EC 5.3.1.6
   Alpha-D-Ribose 5-phosphate ⇌ D-Ribulose 5-phosphate  (cytosol)
   Genes: lp_0354
   Note: BioPath Reaction: RXN00196
MetaNetX (MNX) Equation: MNXR69867

11. Glucose 6 phosphate isomerase (R_G6PI), EC 5.3.1.9
   D-Glucose 6-phosphate ⇌ Beta D glucose 6 phosphate  (cytosol)
   Genes: lp_2502
   Note: MetaNetX (MNX) Equation: MNXR69084

Genes: lp_2681, lp_2502, lp_1251, lp_1541, lp_2219, lp_1621, lp_0354, lp_2600, lp_3539, lp_0489, lp_0491, lp_3538